112904.0 (lanl/friendlyNets): Streptomycin biosynthesis
Organism: Enterococcus villorum
6 reactions and 7 genes.
The model file names no subsystems; reactions are grouped by the subsystem or pathway that their identifiers have in BiGG, VMH, KEGG or MetaCyc, so a group may be only a fragment of its pathway.

1. dTTP:alpha-D-glucose-1-phosphate thymidylyltransferase (rxn01675_c0), EC 2.7.7.24
   Glucose-1-phosphate + TTP => PPi + dTDPglucose  (cytosol)
   Genes: WP_081182276.1

2. dTDPglucose 4,6-hydro-lyase (rxn01997_c0), EC 4.2.1.46
   dTDPglucose => H2O + dTDP-4-oxo-6-deoxy-D-glucose  (cytosol)
   Genes: WP_081182270.1 or WP_081182247.1

3. dTDP-4-dehydro-6-deoxy-D-glucose 3,5-epimerase (rxn02000_c0), EC 5.1.3.13
   dTDP-4-oxo-6-deoxy-D-glucose <=> dTDP-4-oxo-L-rhamnose  (cytosol)
   Genes: WP_081182273.1

4. dTDP-6-deoxy-L-mannose:NADP+ 4-oxidoreductase (rxn02003_c0), EC 1.1.1.133
   dTDP-rhamnose + NADP <=> NADPH + H+ + dTDP-4-oxo-L-rhamnose  (cytosol)
   Genes: WP_010751443.1

5. 1D-myo-Inositol 3-phosphate phosphohydrolase (rxn00883_c0), EC 3.1.3.25
   Inositol 3-phosphate + H2O => Phosphate + L-Inositol  (cytosol)
   Genes: WP_081181277.1

6. ATP:D-glucose 6-phosphotransferase (rxn00216_c0), EC 2.7.1.1, 2.7.1.2
   ATP + D-Glucose => ADP + H+ + D-glucose-6-phosphate  (cytosol)
   Genes: WP_081183847.1

Genes: WP_081182273.1, WP_081182270.1, WP_081182247.1, WP_081182276.1, WP_081181277.1, WP_081183847.1, WP_010751443.1